# Cardiolipin Biosynthesis CL(18:4(6Z,9Z,12Z,15Z)/18:4(6Z,9Z,12Z,15Z)/20:2(11Z,14Z)/14:0) (SMP0220120)

Organism: Homo sapiens
Category: Metabolic

## Description
Cardiolipin (CL) is an important component of the inner mitochondrial membrane where it constitutes about 20% of the total lipid composition. It is essential for the optimal function of numerous enzymes that are involved in mitochondrial energy metabolism (Wikipedia). Cardiolipin biosynthesis occurs mainly in the mitochondria, but there also exists an alternative synthesis route for CDP-diacylglycerol that takes place in the endoplasmic reticulum. This second route may supplement this pathway. All membrane-localized enzymes are coloured dark green in the image. First, dihydroxyacetone phosphate (or glycerone phosphate) from glycolysis is used by the cytosolic enzyme glycerol-3-phosphate dehydrogenase [NAD(+)] to synthesize sn-glycerol 3-phosphate. Second, the mitochondrial outer membrane enzyme glycerol-3-phosphate acyltransferase esterifies an acyl-group to the sn-1 position of sn-glycerol 3-phosphate to form 1-acyl-sn-glycerol 3-phosphate (lysophosphatidic acid or LPA). Third, the enzyme 1-acyl-sn-glycerol-3-phosphate acyltransferase converts LPA into phosphatidic acid (PA or 1,2-diacyl-sn-glycerol 3-phosphate) by esterifying an acyl-group to the sn-2 position of the glycerol backbone. PA is then transferred to the inner mitochondrial membrane to continue cardiolipin synthesis. Fourth, magnesium-dependent phosphatidate cytidylyltransferase catalyzes the conversion of PA into CDP-diacylglycerol. Fifth, CDP-diacylglycerol--glycerol-3-phosphate 3-phosphatidyltransferase synthesizes phosphatidylglycerophosphate (PGP). Sixth, phosphatidylglycerophosphatase and protein-tyrosine phosphatase dephosphorylates PGP to form phosphatidylglycerol (PG). Last, cardiolipin synthase catalyzes the synthesis of cardiolipin by transferring a phosphatidyl group from a second CDP-diacylglycerol to PG. It requires a divalent metal cation cofactor.

## Reactions among these elements
1. Dihydroxyacetone phosphate + NADH => Glycerol 3-phosphate + NAD; catalysed by Glycerol-3-phosphate dehydrogenase [NAD(+)], cytoplasmic (GPD1)
2. Stearidonoyl-CoA + Glycerol 3-phosphate => Coenzyme A + LysoPA(18:4(6Z,9Z,12Z,15Z)/0:0); catalysed by Glycerol-3-phosphate acyltransferase (GPAM)
3. LysoPA(18:4(6Z,9Z,12Z,15Z)/0:0) + Stearidonoyl-CoA => Coenzyme A + PA(18:4(6Z,9Z,12Z,15Z)/18:4(6Z,9Z,12Z,15Z)); catalysed by 1-Acyl-sn-glycerol-3-phosphate acyltransferase epsilon

## Proteins
Glycerol-3-phosphate dehydrogenase [NAD(+)], cytoplasmic (GPD1, P21695); 1-Acyl-sn-glycerol-3-phosphate acyltransferase epsilon (AGPAT5, Q9NUQ2); Phosphatidate cytidylyltransferase 2 (CDS2, O95674); CDP-diacylglycerol--glycerol-3-phosphate 3-phosphatidyltransferase, mitochondrial (PGS1, Q32NB8); Phosphatidylglycerophosphatase and protein-tyrosine phosphatase 1 (PTPMT1, Q8WUK0); Cardiolipin synthase (CRLS1, Q9UJA2); Glycerol-3-phosphate acyltransferase

## Genes in the diagram
GPAM

## Metabolites
Coenzyme A; Cytidine monophosphate; Cytidine triphosphate; Dihydroxyacetone phosphate; Glycerol 3-phosphate; Hydrogen Ion; LysoPA(18:4(6Z,9Z,12Z,15Z)/0:0); NAD; NADH; PA(18:4(6Z,9Z,12Z,15Z)/18:4(6Z,9Z,12Z,15Z)); PG(16:0/16:0); Phosphate; Pyrophosphate; Stearidonoyl-CoA; Water

## References
PMID 16678169, PMID 21173190, PMID 22409430, PMID 18238778, PMID 16460752, PMID 24549054, PMID 7772607, PMID 14702039, PMID 17974005